One subsystem of iGC535_FructoseHigh (abzuniga22/gem3), a genome-scale metabolic model of Nitrosomonas europaea: 3 reactions and 2 genes.

1. NAPRTase (rev), EC 2.4.2.11
   H+ + Nicotinate + 5-Phospho-alpha-D-ribose 1-diphosphate -> Nicotinate D-ribonucleotide + Diphosphate  (cytosol)

2. Nicotinate-nucleotide adenylyltransferase, EC 2.7.7.1, 2.7.7.18
   ATP + H+ + Nicotinate D-ribonucleotide -> Deamino-NAD+ + Diphosphate  (cytosol)
   Genes: ALW85_RS01895

3. Nicotinate-nucleotide diphosphorylase (carboxylating), EC 2.4.2.19
   2 H+ + 5-Phospho-alpha-D-ribose 1-diphosphate + Quinolinate -> CO2 + Nicotinate D-ribonucleotide + Diphosphate  (cytosol)
   Genes: ALW85_RS11070

Subsystem: Nicotinate and Nicotinamide Metabolism